One subsystem of Path2Models BMID000000141203, a genome-scale metabolic model of Haemophilus somnus (strain 2336): 24 reactions and 43 genes.
The model assigns no subsystems; reactions are grouped by the KEGG pathway of their KEGG reaction, so a group may be only a fragment of its pathway. Arrows are two-way because the pipeline did not curate directions.

1. Succinate:CoA ligase (ADP-forming), EC 6.2.1.4, 6.2.1.5
   ADP + phosphate + succinyl-CoA(5-) <-> CoA + succinate(2-) + ATP  (intracellular)
   Genes: sucD or sucC

2. Succinate:(acceptor) oxidoreductase, EC 1.3.5.1, 1.3.99.1
   H(+) + succinate(2-) + FAD <-> H(+) + FADH2 + fumarate(2-)  (intracellular)
   Genes: frdD or frdC or HSM_RS04010 or frdA

3. (S)-malate hydro-lyase (fumarate-forming), EC 4.2.1.2
   H2O + fumarate(2-) <-> (S)-malate  (intracellular)
   Genes: fumC or MetaCyc_GHWT_1112_MONOMER

4. (S)-malate:NAD+ oxidoreductase, EC 1.1.1.299, 1.1.1.37, 1.1.1.38
   H(+) + NADH(2-) + oxaloacetate <-> NAD(+) + (S)-malate  (intracellular)
   Genes: mdh or MetaCyc_GHWT_766_MONOMER

5. succinyl-CoA:malate CoA-transferase, EC 2.8.3.-
   succinyl-CoA(5-) + (S)-malate <-> (S)-malyl-CoA + succinate(2-)  (intracellular)
   Genes: sucD or sucC

6. 5-methyltetrahydrofolate:NAD+ oxidoreductase, EC 1.5.1.20
   H(+) + NADH(2-) + (6R)-5,10-methylenetetrahydrofolate <-> 5-methyltetrahydrofolate(2-) + NAD(+)  (intracellular)
   Genes: metF or MetaCyc_GHWT_1082_MONOMER

7. isocitrate hydro-lyase (cis-aconitate-forming), EC 4.2.1.3
   H2O + cis-aconitate(3-) <-> isocitrate(3-)  (intracellular)
   Genes: acnB

8. Isocitrate:NADP+ oxidoreductase (decarboxylating), EC 1.1.1.42
   CO(2) + 2-oxoglutarate + NADPH <-> NADP(+) + isocitrate(3-)  (intracellular)
   Genes: HSM_RS09295

9. 3-oxopropanoate:NADP+ oxidoreductase (CoA-malonylating), EC 1.2.1.-, 1.2.1.18, 1.2.1.75
   H(+) + malonyl-CoA(5-) + NADPH <-> CoA + 3-oxopropanoate + NADP(+)  (intracellular)
   Genes: HSM_RS02175

10. 5,10-methylenetetrahydrofolate:NADP+ oxidoreductase, EC 1.5.1.5
   (6R)-5,10-methylenetetrahydrofolate + NADP(+) <-> (6R)-5,10-methenyltetrahydrofolate + NADPH  (intracellular)
   Genes: folD or MetaCyc_GHWT_889_MONOMER

11. 5,10-Methenyltetrahydrofolate 5-hydrolase (decyclizing), EC 3.5.4.9, 6.3.4.3
   H2O + (6R)-5,10-methenyltetrahydrofolate <-> H(+) + 10-formyltetrahydrofolate(2-)  (intracellular)
   Genes: folD or MetaCyc_GHWT_889_MONOMER

12. Formate:tetrahydrofolate ligase (ADP-forming), EC 3.5.4.9, 6.3.4.3
   ATP + formate + (6S)-5,6,7,8-tetrahydrofolate <-> 10-formyltetrahydrofolate(2-) + ADP + phosphate  (intracellular)
   Genes: purH or purN or purT

13. citrate hydro-lyase (cis-aconitate-forming), EC 4.2.1.3, 4.2.1.4
   H2O + cis-aconitate(3-) <-> citrate  (intracellular)
   Genes: acnB or MetaCyc_GHWT_814_MONOMER

14. acetyl-CoA:oxaloacetate C-acetyltransferase [(pro-S)-carboxymethyl-forming, ADP-phosphorylating], EC 2.3.3.8, 4.1.3.6
   CoA + citrate + ATP <-> acetyl-CoA(4-) + oxaloacetate + ADP + phosphate  (intracellular)
   Genes: HSM_RS07380

15. Acetyl-CoA:acetyl-CoA C-acetyltransferase, EC 2.3.1.16, 2.3.1.9
   CoA + acetoacetyl-CoA(4-) <-> 2 acetyl-CoA(4-)  (intracellular)
   Genes: HSM_RS04155

16. acetyl-CoA:phosphate acetyltransferase, EC 2.3.1.8
   CoA + acetyl phosphate(2-) <-> acetyl-CoA(4-) + phosphate  (intracellular)
   Genes: pta or MetaCyc_GHWT_1306_MONOMER

17. Acetyl-CoA:carbon-dioxide ligase (ADP-forming), EC 6.4.1.2
   H(+) + malonyl-CoA(5-) + ADP + phosphate <-> acetyl-CoA(4-) + ATP + bicarbonate  (intracellular)
   Genes: accD or accA or accB or accC

18. Pyruvate:carbon-dioxide ligase (ADP-forming), EC 6.4.1.1
   pyruvate + ATP + bicarbonate <-> H(+) + oxaloacetate + ADP + phosphate  (intracellular)
   Genes: HSM_RS00360 or oadA or HSM_RS00370

19. phosphate:oxaloacetate carboxy-lyase (adding phosphate;phosphoenolpyruvate-forming), EC 4.1.1.31
   H(+) + oxaloacetate + phosphate <-> CO(2) + H2O + phosphoenolpyruvate  (intracellular)
   Genes: ppc or pckA

20. pyruvate:ferredoxin 2-oxidoreductase (CoA-acetylating), EC 1.2.7.-, 1.2.7.1
   H(+) + CO(2) + reduced ferredoxin + acetyl-CoA(4-) <-> CoA + oxidized ferredoxin + pyruvate  (intracellular)
   Genes: aceE or aceF or lpdA or pflB

21. 2-oxoglutarate:ferredoxin oxidoreductase (decarboxylating), EC 1.2.7.3
   2 H(+) + CO(2) + 2 reduced ferredoxin + succinyl-CoA(5-) <-> CoA + 2 oxidized ferredoxin + 2-oxoglutarate  (intracellular)
   Genes: lpdA or odhB or sucA

22. ATP:pyruvate,water phosphotransferase, EC 2.7.9.2
   H2O + pyruvate + ATP <-> 2 H(+) + AMP + phosphoenolpyruvate + phosphate  (intracellular)
   Genes: pyk

23. ATP:acetate phosphotransferase, EC 2.7.2.1, 2.7.2.15
   acetyl phosphate(2-) + ADP <-> acetate + ATP  (intracellular)
   Genes: HSM_RS06580 or MetaCyc_GHWT_1307_MONOMER

24. (S)-3-Hydroxybutanoyl-CoA hydro-lyase, EC 4.2.1.-, 4.2.1.116, 4.2.1.17, 4.2.1.55
   H2O + crotonoyl-CoA(4-) <-> (S)-3-hydroxybutanoyl-CoA(4-)  (intracellular)

Genes: sucD, sucC, fumC, MetaCyc_GHWT_1112_MONOMER, acnB, MetaCyc_GHWT_814_MONOMER, mdh, MetaCyc_GHWT_766_MONOMER, HSM_RS04155, pta, MetaCyc_GHWT_1306_MONOMER, HSM_RS06580, MetaCyc_GHWT_1307_MONOMER, HSM_RS09295, ppc, pckA, accD, accA, accB, accC, HSM_RS02175, frdD, frdC, HSM_RS04010, frdA, metF, MetaCyc_GHWT_1082_MONOMER, folD, MetaCyc_GHWT_889_MONOMER, purH, purN, purT, aceE, aceF, lpdA, pflB, HSM_RS07380, HSM_RS00360, oadA, HSM_RS00370, pyk, odhB, sucA

Subsystem: Carbon fixation pathways in prokaryotes